One subsystem of Path2Models BMID000000142024, a genome-scale metabolic model of Helicobacter pylori (strain P12): 7 reactions and 6 genes.
The model assigns no subsystems; reactions are grouped by the KEGG pathway of their KEGG reaction, so a group may be only a fragment of its pathway. Arrows are two-way because the pipeline did not curate directions.

1. alpha-D-Glucose 1-phosphate 1,6-phosphomutase, EC 5.4.2.10, 5.4.2.2, 5.4.2.5, 5.4.2.6, 5.4.2.8
   alpha-D-glucose 6-phosphate(2-) <-> alpha-D-glucose 1-phosphate(2-)  (intracellular)
   Genes: HPP12_1241

2. UTP:alpha-D-glucose-1-phosphate uridylyltransferase, EC 2.7.7.9
   H(+) + diphosphate(3-) + UDP-D-glucose(2-) <-> H(+) + UTP (3-) + alpha-D-glucose 1-phosphate(2-)  (intracellular)
   Genes: HPP12_0659 or MetaCyc_GJ8D_673_MONOMER

3. UDP-glucose:alpha-D-galactose-1-phosphate uridylyltransferase, EC 2.7.7.12
   alpha-D-galactose 1-phosphate(2-) + UDP-D-glucose(2-) <-> alpha-D-glucose 1-phosphate(2-) + UDP-alpha-D-galactose  (intracellular)

4. UDP-glucose 4-epimerase, EC 5.1.3.2
   UDP-D-glucose(2-) <-> UDP-alpha-D-galactose  (intracellular)
   Genes: HPP12_1060 or MetaCyc_GJ8D_1089_MONOMER

5. UTP:alpha-D-galactose-1-phosphate uridylyltransferase, EC 2.7.7.10
   H(+) + diphosphate(3-) + UDP-alpha-D-galactose <-> H(+) + UTP (3-) + alpha-D-galactose 1-phosphate(2-)  (intracellular)
   Genes: MetaCyc_GJ8D_673_MONOMER

6. ATP:alpha-D-glucose 6-phosphotransferase, EC 2.7.1.1, 2.7.1.2
   H(+) + alpha-D-glucose 6-phosphate(2-) + ADP <-> ATP + alpha-D-glucose  (intracellular)
   Genes: HPP12_1068

7. alpha-D-Glucose 6-phosphate phosphohydrolase, EC 3.1.3.9
   H2O + alpha-D-glucose 6-phosphate(2-) <-> phosphate + alpha-D-glucose  (intracellular)
   Genes: HPP12_1068

Genes: HPP12_1241, HPP12_1068, HPP12_0659, MetaCyc_GJ8D_673_MONOMER, HPP12_1060, MetaCyc_GJ8D_1089_MONOMER

Subsystem: Galactose metabolism